Organism: Mus musculus
Category: Metabolite Pathway / Metabolic

Description
A triglyceride (TG, triacylglycerol, TAG, or triacylglyceride) is an ester derived from glycerol and three fatty acids. Triglycerides are the main constituents of body fat in humans and other animals, as well as vegetable fat. They are also present in the blood to enable the bidirectional transference of adipose fat and blood glucose from the liver, and are a major component of human skin oils. (Wikipedia) De novo biosynthesis of triglycerides is also known as the phosphatidic acid pathway, and it is mainly associated with the liver and adipose tissue. All membrane-localized enzymes are coloured dark green in the image. First, dihydroxyacetone phosphate (or glycerone phosphate) from glycolysis is used by the cytosolic enzyme glycerol-3-phosphate dehydrogenase [NAD(+)] to synthesize sn-glycerol 3-phosphate. Second, the mitochondrial outer membrane enzyme glycerol-3-phosphate acyltransferase esterifies an acyl-group to the sn-1 position of sn-glycerol 3-phosphate to form 1-acyl-sn-glycerol 3-phosphate (lysophosphatidic acid or LPA). The next three steps are localized to the endoplasmic reticulum membrane. The enzyme 1-acyl-sn-glycerol-3-phosphate acyltransferase converts LPA into phosphatidic acid (1,2-diacyl-sn-glycerol 3-phosphate) by esterifying an acyl-group to the sn-2 position of the glycerol backbone. Next, magnesium-dependent phosphatidate phosphatase catalyzes the conversion of phosphatidic acid into diacylglycerol. Last, the enzyme diacylglycerol O-acyltransferase synthesizes triacylglycerol from diacylglycerol and a fatty acyl-CoA.

Proteins
Glycerol-3-phosphate dehydrogenase [NAD(+)], cytoplasmic (Gpd1, P13707)

Metabolites
Clupanodonoyl-CoA; Coenzyme A; DG(20:5(5Z,8Z,11Z,14Z,17Z)/18:1(9Z)/0:0); Dihydroxyacetone phosphate; Eicosapentaenoyl-CoA; Glycerol 3-phosphate; Hydrogen Ion; LysoPA(20:5(5Z,8Z,11Z,14Z,17Z)/0:0); NAD; NADH; Oleoyl-CoA; PA(20:5(5Z,8Z,11Z,14Z,17Z)/18:1(9Z)); Phosphate; TG(20:5(5Z,8Z,11Z,14Z,17Z)/18:1(9Z)/22:5(7Z,10Z,13Z,16Z,19Z))[iso6]; Water

Reactions among these elements
1. Dihydroxyacetone phosphate + NADH => Glycerol 3-phosphate + NAD; catalyst: Glycerol-3-phosphate dehydrogenase [NAD(+)], cytoplasmic (Gpd1)
2. Eicosapentaenoyl-CoA + Glycerol 3-phosphate => Coenzyme A + LysoPA(20:5(5Z,8Z,11Z,14Z,17Z)/0:0); catalyst: Glycerol-3-phosphate acyltransferase (Gpam)
3. LysoPA(20:5(5Z,8Z,11Z,14Z,17Z)/0:0) + Oleoyl-CoA => Coenzyme A + PA(20:5(5Z,8Z,11Z,14Z,17Z)/18:1(9Z)); catalyst: 1-Acyl-sn-glycerol-3-phosphate acyltransferase
4. PA(20:5(5Z,8Z,11Z,14Z,17Z)/18:1(9Z)) + Water => DG(20:5(5Z,8Z,11Z,14Z,17Z)/18:1(9Z)/0:0) + Phosphate; catalyst: Phosphatidate phosphatase
5. DG(20:5(5Z,8Z,11Z,14Z,17Z)/18:1(9Z)/0:0) + Clupanodonoyl-CoA => TG(20:5(5Z,8Z,11Z,14Z,17Z)/18:1(9Z)/22:5(7Z,10Z,13Z,16Z,19Z))[iso6] + Coenzyme A; catalyst: Diacylglycerol O-acyltransferase

References
PMID 3027100, PMID 3755721, PMID 3015943, PMID 1721057, PMID 16682971, PMID 16141072, PMID 9299423, PMID 14656967, PMID 15367102, PMID 11792863, PMID 11138012, PMID 9789033

Pathway: De Novo Triacylglycerol Biosynthesis TG(20:5(5Z,8Z,11Z,14Z,17Z)/18:1(9Z)/22:5(7Z,10Z,13Z,16Z,19Z)) (SMP0131866)